A KEGG organism pathway
Organism: Chromobacterium sp. Rain0013 (Prokaryotes > Bacteria > Betaproteobacteria > Chromobacterium)
Genes are placed on KEGG's reference pathway by orthology. The organism may not use every step.
Only part of this genome's gene assignments is listed here.

Genes:
* groL (DXT74_06595): chaperonin GroEL [K04077; EC 5.6.1.7]
* groL (DXT74_16145): chaperonin GroEL [K04077; EC 5.6.1.7]

This pathway is Integrated stress response (ISR) signaling pathway - Chromobacterium sp. Rain0013.
KEGG pathway chru04156
Class: Cellular Processes > Cell growth and death
